ecModel (SysBioChalmers/EnzymeConstrained_humanModels): Protein degradation
Organism: Homo sapiens
8 reactions and 20 genes.
The model file names no subsystems; reactions are grouped by the subsystem or pathway that their identifiers have in BiGG, VMH, KEGG or MetaCyc, so a group may be only a fragment of its pathway.

1. HMR_5267
   43 ATP + 43 H2O + mitoApo-[ACP] => 43 ADP + 3 alanine + arginine + asparagine + 13 aspartate + cysteine + 9 glutamate + 3 glutamine + 3 glycine + histidine + 8 isoleucine + 10 leucine + 7 lysine + 5 methionine + 3 phenylalanine + 43 Pi + 5 proline + 3 serine + threonine + 4 tyrosine + 6 valine  (mitochondria)
   Genes: CTSA or CTSG or LGMN or CTSZ or CTSH or CTSC or CTSD or NAPSA or CTSL or CTSV or CTSK or CTSS or CTSB or TPP1 or CTSW or CTSF or CTSE or CTSO

2. (arm) (arm_HMR_5263)
   antitrypsin + 209 ATP + 209 H2O => pmet_HMR_5263  (lysosome)
   Genes: CTSA or CTSG or LGMN or CTSZ or CTSH or CTSC or CTSD or NAPSA or CTSL or CTSV or CTSK or CTSS or CTSB or TPP1 or CTSW or CTSF or CTSE or CTSO

3. (arm) (arm_HMR_5274)
   203 ATP + 203 H2O + haptoglobin => pmet_HMR_5274  (lysosome)
   Genes: CTSA or CTSG or LGMN or CTSZ or CTSH or CTSC or CTSD or NAPSA or CTSL or CTSV or CTSK or CTSS or CTSB or TPP1 or CTSW or CTSF or CTSE or CTSO

4. (arm) (arm_HMR_5282)
   apoE + 158 ATP + 158 H2O => pmet_HMR_5282  (lysosome)
   Genes: CTSA or CTSG or LGMN or CTSZ or CTSH or CTSC or CTSD or NAPSA or CTSL or CTSV or CTSK or CTSS or CTSB or TPP1 or CTSW or CTSF or CTSE or CTSO

5. (arm) (arm_HMR_5284)
   apoA1 + 133 ATP + 133 H2O => pmet_HMR_5284  (lysosome)
   Genes: CTSA or CTSG or LGMN or CTSZ or CTSH or CTSC or CTSD or NAPSA or CTSL or CTSV or CTSK or CTSS or CTSB or TPP1 or CTSW or CTSF or CTSE or CTSO

6. (arm) (arm_HMR_5286)
   96 ATP + GM2A + 96 H2O => pmet_HMR_5286  (lysosome)
   Genes: CTSA or CTSG or LGMN or CTSZ or CTSH or CTSC or CTSD or NAPSA or CTSL or CTSV or CTSK or CTSS or CTSB or TPP1 or CTSW or CTSF or CTSE or CTSO

7. (arm) (arm_HMR_5287)
   apocytochrome-C + 162 ATP + 162 H2O => pmet_HMR_5287  (lysosome)
   Genes: CTSA or CTSG or LGMN or CTSZ or CTSH or CTSC or CTSD or NAPSA or CTSL or CTSV or CTSK or CTSS or CTSB or TPP1 or CTSW or CTSF or CTSE or CTSO

8. (arm) (arm_HMR_5288)
   175 ATP + glycogenin + 175 H2O => pmet_HMR_5288  (cytosol)
   Genes: HACD1 or HACD2

Genes: CTSA, CTSG, LGMN, CTSZ, CTSH, CTSC, CTSD, NAPSA, CTSL, CTSV, CTSK, CTSS, CTSB, TPP1, CTSW, CTSF, CTSE, CTSO, HACD1, HACD2